One subsystem of PlantCoreMetabolism v1.3.0 (cropsinsilico/tissue-specific-FBA-models), a genome-scale metabolic model of an organism or community that the file does not name: 8 reactions and 33 genes.

1. 1.2.1.2-RXN:NIL
   NAD + Formate => CARBON-DIOXIDE + NADH  (compartment p1)
   Genes: Glyma.19G009000 or Glyma.19G009100 or Glyma.13G168700

2. 1.2.1.2-RXN:NIL
   NAD + Formate => CARBON-DIOXIDE + NADH  (m1)
   Genes: Glyma.19G009000 or Glyma.19G009100 or Glyma.13G168700

3. FORMATETHFLIG-RXN:Formate--tetrahydrofolate ligase, EC 6.3.4.3
   0.4 H+ [compartment p1] + 0.9 ATP [compartment p1] + 0.1 aATP [compartment p1] + Tetrahydrofolate [compartment p1] + Formate [compartment p1] => 0.7 Pi [c1] + 0.8 ADP [compartment p1] + 10-FORMYL-THF [compartment p1] + 0.3 aPi [c1] + 0.2 aADP [compartment p1]
   Genes: Glyma.20G243700 or Glyma.20G243700 or Glyma.10G112700 or Glyma.10G293800 or Glyma.10G112700 or Glyma.20G243700 or Glyma.10G293800 or Glyma.10G293800 or Glyma.10G112700

4. GLYOHMETRANS-RXN:NIL, EC 2.1.2.1
   L-Serine + Tetrahydrofolate <=> Glycine + H2O + METHYLENE-THF  (c1)
   Genes: Glyma.15G090000 or Glyma.15G089900 or Glyma.08G187800 or Glyma.12G170300 or Glyma.13G222300 or Glyma.04G254300 or Glyma.12G159200 or Glyma.09G202000 or Glyma.08G274400 or Glyma.16G108100 or Glyma.14G184500 or Glyma.06G107800 or Glyma.02G217100 or Glyma.13G084900 or Glyma.18G150000 or Glyma.13G077700 or Glyma.03G112900 or Glyma.05G152100 or Glyma.08G108900

5. METHYLENETHFDEHYDROG-NADP-RXN:Methylenetetrahydrofolate dehydrogenase (NADP+), EC 1.5.1.5
   METHYLENE-THF + NADP => 5-10-METHENYL-THF + NADPH  (c1)
   Genes: Glyma.03G000600 or Glyma.06G315600 or Glyma.09G262300 or Glyma.19G209700 or Glyma.18G229900 or Glyma.06G316100 or Glyma.03G212700 or Glyma.03G065800

6. METHENYLTHFCYCLOHYDRO-RXN:Methenyltetrahydrofolate cyclohydrolase, EC 3.5.4.9
   5-10-METHENYL-THF + H2O => 10-FORMYL-THF + H+  (c1)
   Genes: Glyma.06G316100 or Glyma.03G000600 or Glyma.03G212700 or Glyma.06G316100 or Glyma.06G315600 or Glyma.19G209700 or Glyma.03G212700 or Glyma.03G065800 or Glyma.03G065800 or Glyma.18G229900 or Glyma.09G262300 or Glyma.09G262300 or Glyma.18G229900 or Glyma.03G212700 or Glyma.19G209700 or Glyma.19G209700 or Glyma.06G315600

7. GLYOHMETRANS-RXN:NIL, EC 2.1.2.1
   L-Serine + Tetrahydrofolate <=> METHYLENE-THF + Glycine + H2O  (m1)
   Genes: Glyma.15G090000 or Glyma.15G089900 or Glyma.08G187800 or Glyma.12G170300 or Glyma.13G222300 or Glyma.04G254300 or Glyma.12G159200 or Glyma.09G202000 or Glyma.08G274400 or Glyma.16G108100 or Glyma.14G184500 or Glyma.06G107800 or Glyma.02G217100 or Glyma.13G084900 or Glyma.18G150000 or Glyma.13G077700 or Glyma.03G112900 or Glyma.05G152100 or Glyma.08G108900

8. GLYOHMETRANS-RXN:NIL, EC 2.1.2.1
   L-Serine + Tetrahydrofolate <=> METHYLENE-THF + H2O + Glycine  (compartment p1)
   Genes: Glyma.15G090000 or Glyma.15G089900 or Glyma.08G187800 or Glyma.12G170300 or Glyma.13G222300 or Glyma.04G254300 or Glyma.12G159200 or Glyma.09G202000 or Glyma.08G274400 or Glyma.16G108100 or Glyma.14G184500 or Glyma.06G107800 or Glyma.02G217100 or Glyma.13G084900 or Glyma.18G150000 or Glyma.13G077700 or Glyma.03G112900 or Glyma.05G152100 or Glyma.08G108900

Subsystem: purinedegradationII(anaerobic)